Ascorbate and aldarate metabolism in Salmonella enterica subsp enterica serovar Enteritidis str 648903 1 6
Subsystem of AGORA2 Salmonella enterica subsp enterica serovar Enteritidis str 648903 1 6, a genome-scale metabolic model of Salmonella enterica subsp enterica serovar Enteritidis str 648903 1 6, version 2.01. It holds 9 reactions and 16 genes.

1. 2-Dehydro-3-deoxy-L-arabinonate hydro-lyase (2DDPENTHL), EC 4.2.1.43
   2-Dehydro-3-deoxy-L-pentonate → 2,5-Dioxopentanoate + Water  (cytosol)
   Genes: WP_000048160.1 or SEEE0316_RS31550
   MetaNetX MNXR7131

2. L-ascorbate 6-phosphate lactonase (ASCBPL), EC 3.1.1.-
   L-ascorbate-6-phosphate + Water → 3-keto-L-gulonate-6-phosphate + proton  (cytosol)
   Genes: SEEE0316_RS42095
   MetaNetX MNXR68413

3. galactarate dehydratase (GALCTD), EC 4.2.1.42
   D-Galactarate → 5-Dehydro-4-deoxy-D-glucarate + Water  (cytosol)
   Genes: (SEEE0316_RS36670 or WP_000739136.1) or (SEEE0316_RS31655 or WP_000697848.1 or SEEE0316_RS39395 or SEEE0316_RS31610 or WP_000822143.1)
   MetaNetX MNXR2498

4. 5-Dehydro-4-deoxy-D-glucarate hydro-lyase (decarboxylating), irreversible (D4DGCDi)
   5-Dehydro-4-deoxy-D-glucarate + proton → 2,5-Dioxopentanoate + Carbon dioxide + Water  (cytosol)
   Genes: WP_000565913.1

5. 5-dehydro-4-deoxyglucarate aldolase (GLCRAL), EC 4.1.2.20
   5-Dehydro-4-deoxy-D-glucarate → 2-Hydroxy-3-oxopropanoate + Pyruvate  (cytosol)
   Genes: SEEE0316_RS36665
   MetaNetX MNXR2674

6. 2-dehydro-3-deoxyglucarate aldolase (EC 4.1.2.20) (2DH3DGLCA)
   2-Hydroxy-3-oxopropanoate + Pyruvate ⇌ 2-Dehydro-3-deoxy-D-glucarate  (cytosol)
   Genes: SEEE0316_RS36665
   MetaNetX MNXR6097

7. glucarate dehydratase (GLCRD), EC 4.2.1.40
   D-glucarate(2-) → 5-Dehydro-4-deoxy-D-glucarate + Water  (cytosol)
   Genes: WP_071527107.1 or SEEE0316_RS35255 or WP_000107113.1
   MetaNetX MNXR2675

8. D-glucarate hydro-lyase (GLCRHL), EC 4.2.1.40
   D-glucarate(2-) → 2-Dehydro-3-deoxy-D-glucarate + Water  (cytosol)
   Genes: WP_000107113.1 or WP_071527107.1 or SEEE0316_RS35255
   MetaNetX MNXR17798

9. L-Gulono-1,4-lactone lactonohydrolase (LGCN14LACH)
   L-gulono-1,4-lactone + Water ⇌ L-gulonate + proton  (cytosol)
   Genes: WP_000560527.1